# Biosynthesis of cofactors - Streptococcus parapneumoniae
KEGG pathway spam01240
Organism: Streptococcus parapneumoniae (Prokaryotes > Bacteria > Bacilli > Streptococcus)
Projected from a reference pathway through KEGG orthologs, so not all of it need apply to this organism.
Only part of this genome's gene assignments is listed here.
Class: Pathway map

## Pyrimidine ribonucleotide biosynthesis, UMP => UDP/UTP,CDP/CTP (module M00052, complete in this genome)
Step 1: UMP <=> UDP. ATP + UMP <=> ADP + UDP (R00158, EC 2.7.4.22). Catalysed by uridylate kinase: pyrH (SP4011_13700).
Step 2: UDP <=> UTP. ATP + UDP <=> ADP + UTP (R00156, EC 2.7.4.6). Catalysed by nucleoside-diphosphate kinase: ndk (SP4011_03050).
Step 3: UTP => CTP. ATP + UTP + Ammonia <=> ADP + Orthophosphate + CTP (R00571, EC 6.3.4.2). Catalysed by CTP synthase: pyrG (SP4011_17870). Alternatively: ATP + UTP + L-Glutamine + H2O <=> ADP + Orthophosphate + CTP + L-Glutamate (R00573, EC 6.3.4.2). Catalysed by CTP synthase: pyrG.
Step 4: CTP <=> CDP. ATP + CDP <=> ADP + CTP (R00570, EC 2.7.4.6). Catalysed by nucleoside-diphosphate kinase: ndk.

## Adenine ribonucleotide biosynthesis, IMP => ADP,ATP (module M00049, complete in this genome)
Step 1: IMP => N6-(1,2-Dicarboxyethyl)-AMP. GTP + IMP + L-Aspartate <=> GDP + Orthophosphate + N6-(1,2-Dicarboxyethyl)-AMP (R01135, EC 6.3.4.4). Catalysed by adenylosuccinate synthase: purA (SP4011_00390).
Step 2: N6-(1,2-Dicarboxyethyl)-AMP => AMP. N6-(1,2-Dicarboxyethyl)-AMP <=> Fumarate + AMP (R01083, EC 4.3.2.2). Catalysed by adenylosuccinate lyase: purB (SP4011_00870).
Step 3: AMP => ADP. ATP + AMP <=> 2 ADP (R00127, EC 2.7.4.3). Catalysed by adenylate kinase: adk (SP4011_19620).
Step 4: ADP => ATP. ATP + NDP <=> ADP + Nucleoside triphosphate (R00331, EC 2.7.4.6). Catalysed by nucleoside-diphosphate kinase: ndk.

## C1-unit interconversion, prokaryotes (module M00140, complete in this genome)
Step 1: Tetrahydrofolate => 5,10-Methylenetetrahydrofolate. 5,10-Methylenetetrahydrofolate + Glycine + H2O <=> Tetrahydrofolate + L-Serine (R00945, EC 2.1.2.1). Catalysed by glycine hydroxymethyltransferase: glyA (SP4011_13010).
Step 2: 5,10-Methylenetetrahydrofolate <=> 5,10-Methenyltetrahydrofolate. 5,10-Methylenetetrahydrofolate + NADP+ <=> 5,10-Methenyltetrahydrofolate + NADPH (R01220, EC 1.5.1.5). Catalysed by methylenetetrahydrofolate dehydrogenase (NADP+) / methenyltetrahydrofolate cyclohydrolase: folD (SP4011_14980).
Step 3: 5,10-Methenyltetrahydrofolate <=> 10-Formyltetrahydrofolate. 5,10-Methenyltetrahydrofolate + H2O <=> 10-Formyltetrahydrofolate + H+ (R01655, EC 3.5.4.9). Catalysed by methylenetetrahydrofolate dehydrogenase (NADP+) / methenyltetrahydrofolate cyclohydrolase: folD.
Step 4: 10-Formyltetrahydrofolate => Tetrahydrofolate. Tetrahydrofolate + Formate + ATP <=> ADP + Orthophosphate + 10-Formyltetrahydrofolate (R00943, EC 6.3.4.3). Catalysed by formate--tetrahydrofolate ligase: fhs (SP4011_09650).

## Coenzyme A biosynthesis, pantothenate => CoA (module M00120, complete in this genome)
Step 1: Pantothenate => D-4'-Phosphopantothenate. ATP + Pantothenate <=> ADP + D-4'-Phosphopantothenate (R03018, EC 2.7.1.33). Catalysed by type I pantothenate kinase: coaA (SP4011_14690).
Step 2: D-4'-Phosphopantothenate => (R)-4'-Phosphopantothenoyl-L-cysteine. Reaction R04230 or R04231.
Step 3: (R)-4'-Phosphopantothenoyl-L-cysteine => Pantetheine 4'-phosphate. (R)-4'-Phosphopantothenoyl-L-cysteine <=> Pantetheine 4'-phosphate + CO2 (R03269, EC 4.1.1.36). Catalysed by phosphopantothenoylcysteine decarboxylase: dfp-N-terminus (SP4011_09630).
Step 4: Pantetheine 4'-phosphate => Dephospho-CoA. ATP + Pantetheine 4'-phosphate <=> Diphosphate + Dephospho-CoA (R03035, EC 2.7.7.3). Catalysed by pantetheine-phosphate adenylyltransferase: coaD (SP4011_02950).
Step 5: Dephospho-CoA => CoA. ATP + Dephospho-CoA <=> ADP + CoA (R00130, EC 2.7.1.24). Catalysed by dephospho-CoA kinase: coaE (SP4011_13470).

## De novo pyrimidine biosynthesis, glutamine (+ PRPP) => UMP (module M00051, partly present)
Step 1: L-Glutamine => Carbamoyl phosphate. 2 ATP + L-Glutamine + HCO3- + H2O <=> 2 ADP + Orthophosphate + L-Glutamate + Carbamoyl phosphate (R00575, EC 6.3.5.5). Catalysed by carbamoyl-phosphate synthase large subunit: carB (SP4011_08910); carbamoyl-phosphate synthase small subunit: carA (SP4011_08900).
Step 2: Carbamoyl phosphate => N-Carbamoyl-L-aspartate. Carbamoyl phosphate + L-Aspartate <=> Orthophosphate + N-Carbamoyl-L-aspartate (R01397, EC 2.1.3.2). Catalysed by aspartate carbamoyltransferase catalytic subunit: pyrB (SP4011_08890).
Step 3: N-Carbamoyl-L-aspartate => (S)-Dihydroorotate. (S)-Dihydroorotate + H2O <=> N-Carbamoyl-L-aspartate (R01993, EC 3.5.2.3). Catalysed by dihydroorotase: pyrC (SP4011_10270).
Step 4: (S)-Dihydroorotate => Orotate. (S)-Dihydroorotate + Fumarate <=> Orotate + Succinate (R01867, EC 1.3.98.1). Catalysed by dihydroorotate dehydrogenase (fumarate): pyrD2 (SP4011_15520). Alternatively: (S)-Dihydroorotate + NAD+ <=> Orotate + H+ + NADH (R01869, EC 1.3.1.14). Catalysed by dihydroorotate dehydrogenase electron transfer subunit: pyrDII (SP4011_13550); dihydroorotate dehydrogenase (NAD+) catalytic subunit: pyrD1 (SP4011_13540).
Step 5: Orotate + 5-Phospho-alpha-D-ribose 1-diphosphate => Orotidine 5'-phosphate. Orotidine 5'-phosphate + Diphosphate <=> Orotate + 5-Phospho-alpha-D-ribose 1-diphosphate (R01870, EC 2.4.2.10). Catalysed by orotate phosphoribosyltransferase: pyrE (SP4011_15970).
Step 6: Orotidine 5'-phosphate => UMP. Orotidine 5'-phosphate <=> UMP + CO2 (R00965, EC 4.1.1.23). Catalysed by orotidine-5'-phosphate decarboxylase: pyrF (SP4011_15980).

## Pimeloyl-ACP biosynthesis, BioC-BioH pathway, malonyl-ACP => pimeloyl-ACP (module M00572, partly present)
Step 1: Malonyl-[acyl-carrier protein] => Malonyl-[acp] methyl ester. Reaction R09543.
Step 2: Malonyl-[acp] methyl ester => 3-Ketoglutaryl-[acp] methyl ester. Malonyl-[acp] methyl ester + Malonyl-[acyl-carrier protein] <=> 3-Ketoglutaryl-[acp] methyl ester + CO2 + Acyl-carrier protein (R10115, EC 2.3.1.179). Catalysed by 3-oxoacyl-[acyl-carrier-protein] synthase II: fabB (SP4011_18350).
Step 3: 3-Ketoglutaryl-[acp] methyl ester => 3-Hydroxyglutaryl-[acp] methyl ester. 3-Ketoglutaryl-[acp] methyl ester + NADPH + H+ <=> 3-Hydroxyglutaryl-[acp] methyl ester + NADP+ (R10116, EC 1.1.1.100). Catalysed by 3-oxoacyl-[acyl-carrier protein] reductase: fabG_1 (SP4011_15190), fabG_2 (SP4011_18360).
Step 4: 3-Hydroxyglutaryl-[acp] methyl ester => Enoylglutaryl-[acp] methyl ester. 3-Hydroxyglutaryl-[acp] methyl ester <=> Enoylglutaryl-[acp] methyl ester + H2O (R10117, EC 4.2.1.59). Catalysed by 3-hydroxyacyl-[acyl-carrier-protein] dehydratase: fabA (SP4011_18330).
Step 5: Enoylglutaryl-[acp] methyl ester => Glutaryl-[acp] methyl ester. Reaction R10118.
Step 6: Glutaryl-[acp] methyl ester => 3-Ketopimeloyl-[acp] methyl ester. Glutaryl-[acp] methyl ester + Malonyl-[acyl-carrier protein] <=> 3-Ketopimeloyl-[acp] methyl ester + CO2 + Acyl-carrier protein (R10119, EC 2.3.1.179). Catalysed by 3-oxoacyl-[acyl-carrier-protein] synthase II: fabB.
Step 7: 3-Ketopimeloyl-[acp] methyl ester => 3-Hydroxypimeloyl-[acp] methyl ester. 3-Ketopimeloyl-[acp] methyl ester + NADPH + H+ <=> 3-Hydroxypimeloyl-[acp] methyl ester + NADP+ (R10120, EC 1.1.1.100). Catalysed by 3-oxoacyl-[acyl-carrier protein] reductase: fabG_1, fabG_2.
Step 8: 3-Hydroxypimeloyl-[acp] methyl ester => Enoylpimeloyl-[acp] methyl ester. 3-Hydroxypimeloyl-[acp] methyl ester <=> Enoylpimeloyl-[acp] methyl ester + H2O (R10121, EC 4.2.1.59). Catalysed by 3-hydroxyacyl-[acyl-carrier-protein] dehydratase: fabA.
Step 9: Enoylpimeloyl-[acp] methyl ester => Pimeloyl-[acyl-carrier protein] methyl ester. Reaction R10122.
Step 10: Pimeloyl-[acyl-carrier protein] methyl ester => Pimeloyl-[acyl-carrier protein]. Reaction R09725.

## Further reactions
- L-Glutamate => L-Glutamyl-tRNA(Glu). tRNA(Glu) + L-Glutamate + ATP <=> L-Glutamyl-tRNA(Glu) + Diphosphate + AMP (R05578, EC 6.1.1.24). Catalysed by nondiscriminating glutamyl-tRNA synthetase: gltX (SP4011_01950).
- Protoporphyrin => Heme. Protoporphyrin + Fe2+ <=> Heme + 2 H+ (R00310, EC 4.98.1.1). Catalysed by protoporphyrin/coproporphyrin ferrochelatase: hemH (SP4011_13140).
- Adenylyl-[sulfur-carrier protein] => Thiocarboxy-[sulfur-carrier protein]. [Enzyme]-S-sulfanylcysteine + Adenylyl-[sulfur-carrier protein] + Reduced acceptor <=> AMP + Thiocarboxy-[sulfur-carrier protein] + [Enzyme]-cysteine + Acceptor (R07461, EC 2.8.1.4). Catalysed by tRNA uracil 4-sulfurtransferase: thiI (SP4011_14270).
- 4-Amino-2-methyl-5-(phosphooxymethyl)pyrimidine => 4-Amino-5-hydroxymethyl-2-methylpyrimidine diphosphate. ATP + 4-Amino-2-methyl-5-(phosphooxymethyl)pyrimidine <=> ADP + 4-Amino-5-hydroxymethyl-2-methylpyrimidine diphosphate (R04509, EC 2.7.4.7). Catalysed by hydroxymethylpyrimidine/phosphomethylpyrimidine kinase: thiD (SP4011_15840).
- 4-Amino-5-hydroxymethyl-2-methylpyrimidine diphosphate + 2-(2-Carboxy-4-methylthiazol-5-yl)ethyl phosphate => Thiamin monophosphate. 4-Amino-5-hydroxymethyl-2-methylpyrimidine diphosphate + 2-(2-Carboxy-4-methylthiazol-5-yl)ethyl phosphate <=> Thiamin monophosphate + Diphosphate + CO2 (R10712, EC 2.5.1.3). Catalysed by thiamine-phosphate pyrophosphorylase: thiE2 (SP4011_15850), thiE1 (SP4011_15910).
- Coproporphyrin III => Fe-coproporphyrin III. Fe-coproporphyrin III + 2 H+ <=> Coproporphyrin III + Fe2+ (R11329, EC 4.99.1.9). Catalysed by protoporphyrin/coproporphyrin ferrochelatase: hemH.
- Nicotinate D-ribonucleotide => Deamino-NAD+. ATP + Nicotinate D-ribonucleotide <=> Diphosphate + Deamino-NAD+ (R03005, EC 2.7.7.18). Catalysed by nicotinate-nucleotide adenylyltransferase: nadD (SP4011_04820).
- Deamino-NAD+ => NAD+. ATP + Deamino-NAD+ + Ammonia <=> AMP + Diphosphate + NAD+ (R00189, EC 6.3.1.5). Catalysed by NAD+ synthase: nadE (SP4011_07790).
- D-Fructose 6-phosphate => D-Mannose 6-phosphate. D-Mannose 6-phosphate <=> D-Fructose 6-phosphate (R00772, EC 5.3.1.8). Catalysed by mannose-6-phosphate isomerase: pmi (SP4011_15760).
- 6-(Hydroxymethyl)-7,8-dihydropterin => Dihydropteroate. 6-(Hydroxymethyl)-7,8-dihydropterin + 4-Aminobenzoate <=> Dihydropteroate + H2O (R03066, EC 2.5.1.15). Catalysed by dihydropteroate synthase: folP (SP4011_19160).
- 6-Hydroxymethyl-7,8-dihydropterin diphosphate => Dihydropteroate. 6-Hydroxymethyl-7,8-dihydropterin diphosphate + 4-Aminobenzoate <=> Diphosphate + Dihydropteroate (R03067, EC 2.5.1.15). Catalysed by dihydropteroate synthase: folP.
- Dihydropteroate => Dihydrofolate. ATP + Dihydropteroate + L-Glutamate <=> ADP + Orthophosphate + Dihydrofolate (R02237, EC 6.3.2.12, 6.3.2.17). Catalysed by dihydrofolate synthase / folylpolyglutamate synthase: SP4011_19940.
- D-Glucose 1-phosphate => UDP-glucose. UTP + D-Glucose 1-phosphate <=> Diphosphate + UDP-glucose (R00289, EC 2.7.7.9). Catalysed by UTP--glucose-1-phosphate uridylyltransferase: galU (SP4011_01850).
- Thiamine => Thiamin diphosphate. ATP + Thiamine <=> AMP + Thiamin diphosphate (R00619, EC 2.7.6.2). Catalysed by thiamine pyrophosphokinase: SP4011_02830.
- L-Valine <=> 3-Methyl-2-oxobutanoic acid. L-Valine + 2-Oxoglutarate <=> 3-Methyl-2-oxobutanoic acid + L-Glutamate (R01214, EC 2.6.1.42). Catalysed by branched-chain amino acid aminotransferase: ilvE (SP4011_14530).
- gamma-L-Glutamyl-L-cysteine => Glutathione. ATP + gamma-L-Glutamyl-L-cysteine + Glycine <=> ADP + Orthophosphate + Glutathione (R00497, EC 6.3.2.3). Catalysed by glutathione synthase: gshB (SP4011_02360).
- D-Ribose 5-phosphate + D-Glyceraldehyde 3-phosphate + L-Glutamine => Pyridoxal phosphate. D-Ribose 5-phosphate + D-Glyceraldehyde 3-phosphate + L-Glutamine <=> Pyridoxal phosphate + L-Glutamate + 3 H2O + Orthophosphate (R10089, EC 4.3.3.6). Catalysed by pyridoxal 5'-phosphate synthase pdxS subunit: pdxS (SP4011_07540); pyridoxal 5'-phosphate synthase pdxT subunit: pdxT (SP4011_07550).
- GTP => 7,8-Dihydroneopterin 3'-triphosphate. GTP + H2O <=> 7,8-Dihydroneopterin 3'-triphosphate + Formate (R00424, EC 3.5.4.16). Catalysed by GTP cyclohydrolase IA: folE (SP4011_19140).
- 4-Methyl-5-(2-phosphooxyethyl)thiazole + 4-Amino-5-hydroxymethyl-2-methylpyrimidine diphosphate => Thiamin monophosphate. 4-Amino-5-hydroxymethyl-2-methylpyrimidine diphosphate + 4-Methyl-5-(2-phosphooxyethyl)thiazole <=> Diphosphate + Thiamin monophosphate (R03223, EC 2.5.1.3). Catalysed by thiamine-phosphate pyrophosphorylase: thiE2, thiE1.
- NAD+ => NADP+. ATP + NAD+ <=> ADP + NADP+ (R00104, EC 2.7.1.23). Catalysed by NAD+ kinase: nadK (SP4011_11420).
- Tetrahydrofolate <=> THF-L-glutamate. ATP + Tetrahydrofolate + L-Glutamate <=> ADP + Orthophosphate + THF-L-glutamate (R00942, EC 6.3.2.17). Catalysed by dihydrofolate synthase / folylpolyglutamate synthase: SP4011_19940.
- Thiamine => 5-(2-Hydroxyethyl)-4-methylthiazole + 4-Amino-5-hydroxymethyl-2-methylpyrimidine. Thiamine + H2O <=> 4-Amino-5-hydroxymethyl-2-methylpyrimidine + 5-(2-Hydroxyethyl)-4-methylthiazole + H+ (R02133, EC 3.5.99.2). Catalysed by thiaminase (transcriptional activator TenA): tenA (SP4011_15880), SP4011_15930.
- 4-Amino-5-hydroxymethyl-2-methylpyrimidine => 4-Amino-2-methyl-5-(phosphooxymethyl)pyrimidine. ATP + 4-Amino-5-hydroxymethyl-2-methylpyrimidine <=> ADP + 4-Amino-2-methyl-5-(phosphooxymethyl)pyrimidine (R03471, EC 2.7.1.49). Catalysed by hydroxymethylpyrimidine/phosphomethylpyrimidine kinase: thiD.
- 5-(2-Hydroxyethyl)-4-methylthiazole => 4-Methyl-5-(2-phosphooxyethyl)thiazole. ATP + 5-(2-Hydroxyethyl)-4-methylthiazole <=> ADP + 4-Methyl-5-(2-phosphooxyethyl)thiazole (R04448, EC 2.7.1.50). Catalysed by hydroxyethylthiazole kinase: thiM2 (SP4011_15860), thiM1 (SP4011_15920).
- Pyridoxal <=> Pyridoxal phosphate. ATP + Pyridoxal <=> ADP + Pyridoxal phosphate (R00174, EC 2.7.1.35). Catalysed by pyridoxine kinase: pdxK (SP4011_06340).
- L-Methionine => S-Adenosyl-L-methionine. Orthophosphate + Diphosphate + S-Adenosyl-L-methionine <=> ATP + L-Methionine + H2O (R00177, EC 2.5.1.6). Catalysed by S-adenosylmethionine synthetase: metK (SP4011_15530).
- Pyridoxine <=> Pyridoxine phosphate. ATP + Pyridoxine <=> ADP + Pyridoxine phosphate (R01909, EC 2.7.1.35). Catalysed by pyridoxine kinase: pdxK.
- THF-polyglutamate <=> THF-polyglutamate. ATP + THF-polyglutamate(n) + L-Glutamate <=> ADP + Orthophosphate + THF-polyglutamate(n+1) (R04241, EC 6.3.2.17). Catalysed by dihydrofolate synthase / folylpolyglutamate synthase: SP4011_19940.

## Modules complete in this genome
- Adenine ribonucleotide biosynthesis, IMP => ADP,ATP (M00049)
- Pyrimidine ribonucleotide biosynthesis, UMP => UDP/UTP,CDP/CTP (M00052)
- C1-unit interconversion, prokaryotes (M00140)
- Coenzyme A biosynthesis, pantothenate => CoA (M00120)
- Pyridoxal phosphate biosynthesis, R5P + glyceraldehyde-3P + glutamine => pyridoxal-P (M00916)
